Pool reactions in Homo sapiens (part 1 of 2)
Subsystem of EC_HMR_wBiomass (SysBioChalmers/EnzymeConstrained_humanModels), a genome-scale metabolic model of Homo sapiens. It holds 41 reactions and 8 genes.
The model file names no subsystems; reactions are grouped by the subsystem or pathway that their identifiers have in BiGG, VMH, KEGG or MetaCyc, so a group may be only a fragment of its pathway.

reaction | equation | compartment | EC | gene rule | PMID
HMR_0011 | 0.5 fatty acid-chylomicron pool + 0.5 fatty acid-VLDL pool → fatty acid-uptake pool | extracellular | - | - | -
HMR_0012 | fatty acid-uptake pool → 0.0001 (10Z)-heptadecenoic acid + 0.0001 (11Z,14Z)-eicosadienoic acid + 0.0001 (11Z,14Z,17Z)-eicosatrienoic acid + 0.0001 (13Z)-eicosenoic acid + 0.0001 (13Z)-octadecenoic acid + 0.0001 (13Z,16Z)-docosadienoic acid + 0.0001 (4Z,7Z,10Z,13Z,16Z)-DPA + 0.0001 (6Z,9Z)-octadecadienoic acid + 0.0001 (6Z,9Z,12Z,15Z,18Z)-TPA + 0.0001 (6Z,9Z,12Z,15Z,18Z,21Z)-THA + 0.0001 (7Z)-octadecenoic acid + 0.0001 (7Z)-tetradecenoic acid + 0.0001 (9E)-tetradecenoic acid + 0.0001 (9Z,12Z,15Z,18Z)-TTA + 0.0001 (9Z,12Z,15Z,18Z,21Z)-TPA + 0.0001 10,13,16,19-docosatetraenoic acid + 0.0001 10,13,16-docosatriynoic acid + 0.0001 12,15,18,21-tetracosatetraenoic acid + 0.0001 13,16,19-docosatrienoic acid + 0.0001 7-palmitoleic acid + 0.0001 8,11-eicosadienoic acid + 0.0001 9-eicosenoic acid + 0.0001 9-heptadecylenic acid + 0.0001 adrenic acid + 0.0082 arachidonate + 0.0001 behenic acid + 0.0001 cerotic acid + 0.0001 cis-cetoleic acid + 0.0001 cis-erucic acid + 0.0001 cis-gondoic acid + 0.0001 cis-vaccenic acid + 0.0041 DHA + 0.002 dihomo-gamma-linolenate + 0.0001 DPA + 0.0001 eicosanoate + 0.0001 elaidate + 0.001 EPA + 0.0001 gamma-linolenate + 0.0001 henicosanoic acid + 0.0001 lauric acid + 0.0001 lignocerate + 0.1535 linoleate + 0.0092 linolenate + 0.0001 margaric acid + 0.0001 mead acid + 0.0338 myristic acid + 0.0001 nervonic acid + 0.0001 nonadecylic acid + 0.3837 oleate + 0.0001 omega-3-arachidonic acid + 0.3015 palmitate + 0.0522 palmitolate + 0.0001 pentadecylic acid + 0.0001 physeteric acid + 0.046 stearate + 0.0001 stearidonic acid + 0.0001 tricosanoic acid + 0.0001 tridecylic acid + 0.0001 ximenic acid | extracellular | - | - | -
HMR_0477 | 0.5 bile-PC pool + 0.25 PC-LD pool + 0.25 PE-LD pool → phospholipids extracellular pool | extracellular | - | - | -
HMR_0545 | 0.0001 (10Z)-heptadecenoyl-CoA + 0.0001 (11Z)-docosenoyl-CoA + 0.0001 (11Z)-eicosenoyl-CoA + 0.0001 (11Z,14Z)-eicosadienoyl-CoA + 0.0001 (11Z,14Z,17Z)-eicosatrienoyl-CoA + 0.0001 (13Z)-docosenoyl-CoA + 0.0001 (13Z)-eicosenoyl-CoA + 0.0001 (13Z)-octadecenoyl-CoA + 0.0001 (13Z,16Z)-docosadienoyl-CoA + 0.0001 (15Z)-tetracosenoyl-CoA + 0.0008 (4Z,7Z,10Z,13Z,16Z)-docosapentaenoyl-CoA + 0.0268 (4Z,7Z,10Z,13Z,16Z,19Z)-docosahexaenoyl-CoA + 0.0001 (5Z,8Z,11Z)-eicosatrienoyl-CoA + 0.0068 (5Z,8Z,11Z,14Z,17Z)-eicosapentaenoyl-CoA + 0.0001 (6Z,9Z)-octadecadienoyl-CoA + 0.0024 (6Z,9Z,12Z,15Z)-octadecatetraenoyl-CoA + 0.0001 (6Z,9Z,12Z,15Z,18Z)-tetracosapentaenoyl-CoA + 0.0001 (6Z,9Z,12Z,15Z,18Z,21Z)-tetracosahexaenoyl-CoA + 0.0001 (7Z)-octadecenoyl-CoA + 0.0001 (7Z)-tetradecenoyl-CoA + 0.0008 (7Z,10Z,13Z,16Z)-docosatetraenoyl-CoA + 0.0053 (7Z,10Z,13Z,16Z,19Z)-docosapentaenoyl-CoA + 0.0001 (8Z,11Z)-eicosadienoyl-CoA + 0.0001 (8Z,11Z,14Z,17Z)-eicosatetraenoyl-CoA + 0.0001 (9E)-octadecenoyl-CoA + 0.0001 (9E)-tetradecenoyl-CoA + 0.0001 (9Z,12Z,15Z,18Z)-tetracosatetraenoyl-CoA + 0.0001 (9Z,12Z,15Z,18Z,21Z)-tetracosapentaenoyl-CoA + 0.0001 10,13,16,19-docosatetraenoyl-CoA + 0.0001 10,13,16-docosatrienoyl-CoA + 0.0001 12,15,18,21-tetracosatetraenoyl-CoA + 0.0001 13,16,19-docosatrienoyl-CoA + 0.0001 5-tetradecenoyl-CoA + 0.0288 7-hexadecenoyl-CoA + 0.0001 9-eicosenoyl-CoA + 0.0001 9-heptadecenoyl-CoA + 0.0544 arachidonyl-CoA + 0.0241 cis-vaccenoyl-CoA + 0.0091 dihomo-gamma-linolenoyl-CoA + 0.0001 docosanoyl-CoA + 0.0001 eicosanoyl-CoA + 0.0048 gamma-linolenoyl-CoA + 0.0001 heneicosanoyl-CoA + 0.0001 heptadecanoyl-CoA + 0.0001 hexacosanoyl-CoA + 0.0001 hexacosenoyl-CoA + 0.0001 lauroyl-CoA + 0.0031 linolenoyl-CoA + 0.16 linoleoyl-CoA + 0.0174 myristoyl-CoA + 0.0001 nonadecanoyl-CoA + 0.2632 oleoyl-CoA + 0.0001 palmitoleoyl-CoA + 0.27 palmitoyl-CoA + 0.0001 pentadecanoyl-CoA + 0.118 stearoyl-CoA + 0.0001 tetracosanoyl-CoA + 0.0001 tricosanoyl-CoA + 0.0001 tridecanoyl-CoA → acyl-CoA-CL pool | cytosol | - | - | -
HMR_0546 | 0.0001 (10Z)-heptadecenoyl-CoA + 0.0001 (11Z)-docosenoyl-CoA + 0.0001 (11Z)-eicosenoyl-CoA + 0.0001 (11Z,14Z)-eicosadienoyl-CoA + 0.0001 (11Z,14Z,17Z)-eicosatrienoyl-CoA + 0.0001 (13Z)-docosenoyl-CoA + 0.0001 (13Z)-eicosenoyl-CoA + 0.0001 (13Z)-octadecenoyl-CoA + 0.0001 (13Z,16Z)-docosadienoyl-CoA + 0.0001 (15Z)-tetracosenoyl-CoA + 0.0016 (4Z,7Z,10Z,13Z,16Z)-docosapentaenoyl-CoA + 0.0081 (4Z,7Z,10Z,13Z,16Z,19Z)-docosahexaenoyl-CoA + 0.0001 (5Z,8Z,11Z)-eicosatrienoyl-CoA + 0.0003 (5Z,8Z,11Z,14Z,17Z)-eicosapentaenoyl-CoA + 0.0001 (6Z,9Z)-octadecadienoyl-CoA + 0.0025 (6Z,9Z,12Z,15Z)-octadecatetraenoyl-CoA + 0.0001 (6Z,9Z,12Z,15Z,18Z)-tetracosapentaenoyl-CoA + 0.0001 (6Z,9Z,12Z,15Z,18Z,21Z)-tetracosahexaenoyl-CoA + 0.0001 (7Z)-octadecenoyl-CoA + 0.0001 (7Z)-tetradecenoyl-CoA + 0.0032 (7Z,10Z,13Z,16Z)-docosatetraenoyl-CoA + 0.0018 (7Z,10Z,13Z,16Z,19Z)-docosapentaenoyl-CoA + 0.0001 (8Z,11Z)-eicosadienoyl-CoA + 0.0001 (8Z,11Z,14Z,17Z)-eicosatetraenoyl-CoA + 0.0001 (9E)-octadecenoyl-CoA + 0.0001 (9E)-tetradecenoyl-CoA + 0.0001 (9Z,12Z,15Z,18Z)-tetracosatetraenoyl-CoA + 0.0001 (9Z,12Z,15Z,18Z,21Z)-tetracosapentaenoyl-CoA + 0.0001 10,13,16,19-docosatetraenoyl-CoA + 0.0001 10,13,16-docosatrienoyl-CoA + 0.0001 12,15,18,21-tetracosatetraenoyl-CoA + 0.0001 13,16,19-docosatrienoyl-CoA + 0.0001 5-tetradecenoyl-CoA + 0.0229 7-hexadecenoyl-CoA + 0.0001 9-eicosenoyl-CoA + 0.0001 9-heptadecenoyl-CoA + 0.0521 arachidonyl-CoA + 0.0217 cis-vaccenoyl-CoA + 0.0023 dihomo-gamma-linolenoyl-CoA + 0.0001 docosanoyl-CoA + 0.0001 eicosanoyl-CoA + 0.003 gamma-linolenoyl-CoA + 0.0001 heneicosanoyl-CoA + 0.0001 heptadecanoyl-CoA + 0.0001 hexacosanoyl-CoA + 0.0001 hexacosenoyl-CoA + 0.0001 lauroyl-CoA + 0.0119 linolenoyl-CoA + 0.281 linoleoyl-CoA + 0.0024 myristoyl-CoA + 0.0001 nonadecanoyl-CoA + 0.4226 oleoyl-CoA + 0.0001 palmitoleoyl-CoA + 0.12 palmitoyl-CoA + 0.0001 pentadecanoyl-CoA + 0.0384 stearoyl-CoA + 0.0001 tetracosanoyl-CoA + 0.0001 tricosanoyl-CoA + 0.0001 tridecanoyl-CoA → acyl-CoA-LD-TG2 pool | cytosol | - | - | -
HMR_0547 | 0.0001 (10Z)-heptadecenoyl-CoA + 0.0001 (11Z)-docosenoyl-CoA + 0.0001 (11Z)-eicosenoyl-CoA + 0.0001 (11Z,14Z)-eicosadienoyl-CoA + 0.0001 (11Z,14Z,17Z)-eicosatrienoyl-CoA + 0.0001 (13Z)-docosenoyl-CoA + 0.0001 (13Z)-eicosenoyl-CoA + 0.0001 (13Z)-octadecenoyl-CoA + 0.0001 (13Z,16Z)-docosadienoyl-CoA + 0.0001 (15Z)-tetracosenoyl-CoA + 0.0011 (4Z,7Z,10Z,13Z,16Z)-docosapentaenoyl-CoA + 0.0221 (4Z,7Z,10Z,13Z,16Z,19Z)-docosahexaenoyl-CoA + 0.0001 (5Z,8Z,11Z)-eicosatrienoyl-CoA + 0.0035 (5Z,8Z,11Z,14Z,17Z)-eicosapentaenoyl-CoA + 0.0001 (6Z,9Z)-octadecadienoyl-CoA + 0.0026 (6Z,9Z,12Z,15Z)-octadecatetraenoyl-CoA + 0.0001 (6Z,9Z,12Z,15Z,18Z)-tetracosapentaenoyl-CoA + 0.0001 (6Z,9Z,12Z,15Z,18Z,21Z)-tetracosahexaenoyl-CoA + 0.0001 (7Z)-octadecenoyl-CoA + 0.0001 (7Z)-tetradecenoyl-CoA + 0.0022 (7Z,10Z,13Z,16Z)-docosatetraenoyl-CoA + 0.0038 (7Z,10Z,13Z,16Z,19Z)-docosapentaenoyl-CoA + 0.0001 (8Z,11Z)-eicosadienoyl-CoA + 0.0001 (8Z,11Z,14Z,17Z)-eicosatetraenoyl-CoA + 0.0001 (9E)-octadecenoyl-CoA + 0.0001 (9E)-tetradecenoyl-CoA + 0.0001 (9Z,12Z,15Z,18Z)-tetracosatetraenoyl-CoA + 0.0001 (9Z,12Z,15Z,18Z,21Z)-tetracosapentaenoyl-CoA + 0.0001 10,13,16,19-docosatetraenoyl-CoA + 0.0001 10,13,16-docosatrienoyl-CoA + 0.0001 12,15,18,21-tetracosatetraenoyl-CoA + 0.0001 13,16,19-docosatrienoyl-CoA + 0.0001 5-tetradecenoyl-CoA + 0.014 7-hexadecenoyl-CoA + 0.0001 9-eicosenoyl-CoA + 0.0001 9-heptadecenoyl-CoA + 0.0264 arachidonyl-CoA + 0.0194 cis-vaccenoyl-CoA + 0.0141 dihomo-gamma-linolenoyl-CoA + 0.0001 docosanoyl-CoA + 0.0001 eicosanoyl-CoA + 0.0081 gamma-linolenoyl-CoA + 0.0001 heneicosanoyl-CoA + 0.0001 heptadecanoyl-CoA + 0.0001 hexacosanoyl-CoA + 0.0001 hexacosenoyl-CoA + 0.0001 lauroyl-CoA + 0.0023 linolenoyl-CoA + 0.278 linoleoyl-CoA + 0.003 myristoyl-CoA + 0.0001 nonadecanoyl-CoA + 0.4519 oleoyl-CoA + 0.0001 palmitoleoyl-CoA + 0.0849 palmitoyl-CoA + 0.0001 pentadecanoyl-CoA + 0.0584 stearoyl-CoA + 0.0001 tetracosanoyl-CoA + 0.0001 tricosanoyl-CoA + 0.0001 tridecanoyl-CoA → acyl-CoA-LD-TG3 pool | cytosol | - | - | -
HMR_0548 | 0.0005 (10Z)-heptadecenoyl-CoA + 0.0005 (11Z)-docosenoyl-CoA + 0.0005 (11Z)-eicosenoyl-CoA + 0.0005 (11Z,14Z)-eicosadienoyl-CoA + 0.0005 (11Z,14Z,17Z)-eicosatrienoyl-CoA + 0.0005 (13Z)-docosenoyl-CoA + 0.0005 (13Z)-eicosenoyl-CoA + 0.0005 (13Z)-octadecenoyl-CoA + 0.0005 (13Z,16Z)-docosadienoyl-CoA + 0.0005 (15Z)-tetracosenoyl-CoA + 0.0039 (4Z,7Z,10Z,13Z,16Z)-docosapentaenoyl-CoA + 0.0252 (4Z,7Z,10Z,13Z,16Z,19Z)-docosahexaenoyl-CoA + 0.0005 (5Z,8Z,11Z)-eicosatrienoyl-CoA + 0.0109 (5Z,8Z,11Z,14Z,17Z)-eicosapentaenoyl-CoA + 0.0005 (6Z,9Z)-octadecadienoyl-CoA + 0.0026 (6Z,9Z,12Z,15Z)-octadecatetraenoyl-CoA + 0.0005 (6Z,9Z,12Z,15Z,18Z)-tetracosapentaenoyl-CoA + 0.0005 (6Z,9Z,12Z,15Z,18Z,21Z)-tetracosahexaenoyl-CoA + 0.0005 (7Z)-octadecenoyl-CoA + 0.0005 (7Z)-tetradecenoyl-CoA + 0.0011 (7Z,10Z,13Z,16Z)-docosatetraenoyl-CoA + 0.0056 (7Z,10Z,13Z,16Z,19Z)-docosapentaenoyl-CoA + 0.0005 (8Z,11Z)-eicosadienoyl-CoA + 0.0178 (8Z,11Z,14Z,17Z)-eicosatetraenoyl-CoA + 0.0005 (9E)-octadecenoyl-CoA + 0.0005 (9E)-tetradecenoyl-CoA + 0.0005 (9Z,12Z,15Z,18Z)-tetracosatetraenoyl-CoA + 0.0005 (9Z,12Z,15Z,18Z,21Z)-tetracosapentaenoyl-CoA + 0.0005 10,13,16,19-docosatetraenoyl-CoA + 0.0005 10,13,16-docosatrienoyl-CoA + 0.0005 12,15,18,21-tetracosatetraenoyl-CoA + 0.0005 13,16,19-docosatrienoyl-CoA + 0.0005 5-tetradecenoyl-CoA + 0.0105 7-hexadecenoyl-CoA + 0.0005 9-eicosenoyl-CoA + 0.0005 9-heptadecenoyl-CoA + 0.0709 arachidonyl-CoA + 0.0271 cis-vaccenoyl-CoA + 0.0228 dihomo-gamma-linolenoyl-CoA + 0.0005 docosanoyl-CoA + 0.0005 eicosanoyl-CoA + 0.0036 gamma-linolenoyl-CoA + 0.0005 heneicosanoyl-CoA + 0.0005 heptadecanoyl-CoA + 0.0005 hexacosanoyl-CoA + 0.0005 hexacosenoyl-CoA + 0.0005 lauroyl-CoA + 0.0047 linolenoyl-CoA + 0.2479 linoleoyl-CoA + 0.0054 myristoyl-CoA + 0.0005 nonadecanoyl-CoA + 0.1143 oleoyl-CoA + 0.0005 palmitoleoyl-CoA + 0.2781 palmitoyl-CoA + 0.0005 pentadecanoyl-CoA + 0.1271 stearoyl-CoA + 0.0005 tetracosanoyl-CoA + 0.0005 tricosanoyl-CoA + 0.0005 tridecanoyl-CoA → acyl-CoA-LD-PC pool | cytosol | - | - | -
HMR_0549 | 0.0005 (10Z)-heptadecenoyl-CoA + 0.0005 (11Z)-docosenoyl-CoA + 0.0005 (11Z)-eicosenoyl-CoA + 0.0005 (11Z,14Z)-eicosadienoyl-CoA + 0.0005 (11Z,14Z,17Z)-eicosatrienoyl-CoA + 0.0005 (13Z)-docosenoyl-CoA + 0.0005 (13Z)-eicosenoyl-CoA + 0.0005 (13Z)-octadecenoyl-CoA + 0.0005 (13Z,16Z)-docosadienoyl-CoA + 0.0005 (15Z)-tetracosenoyl-CoA + 0.0052 (4Z,7Z,10Z,13Z,16Z)-docosapentaenoyl-CoA + 0.0459 (4Z,7Z,10Z,13Z,16Z,19Z)-docosahexaenoyl-CoA + 0.0005 (5Z,8Z,11Z)-eicosatrienoyl-CoA + 0.0221 (5Z,8Z,11Z,14Z,17Z)-eicosapentaenoyl-CoA + 0.0005 (6Z,9Z)-octadecadienoyl-CoA + 0.0025 (6Z,9Z,12Z,15Z)-octadecatetraenoyl-CoA + 0.0005 (6Z,9Z,12Z,15Z,18Z)-tetracosapentaenoyl-CoA + 0.0005 (6Z,9Z,12Z,15Z,18Z,21Z)-tetracosahexaenoyl-CoA + 0.0005 (7Z)-octadecenoyl-CoA + 0.0005 (7Z)-tetradecenoyl-CoA + 0.0007 (7Z,10Z,13Z,16Z)-docosatetraenoyl-CoA + 0.0067 (7Z,10Z,13Z,16Z,19Z)-docosapentaenoyl-CoA + 0.0005 (8Z,11Z)-eicosadienoyl-CoA + 0.0163 (8Z,11Z,14Z,17Z)-eicosatetraenoyl-CoA + 0.0005 (9E)-octadecenoyl-CoA + 0.0005 (9E)-tetradecenoyl-CoA + 0.0005 (9Z,12Z,15Z,18Z)-tetracosatetraenoyl-CoA + 0.0005 (9Z,12Z,15Z,18Z,21Z)-tetracosapentaenoyl-CoA + 0.0005 10,13,16,19-docosatetraenoyl-CoA + 0.0005 10,13,16-docosatrienoyl-CoA + 0.0005 12,15,18,21-tetracosatetraenoyl-CoA + 0.0005 13,16,19-docosatrienoyl-CoA + 0.0005 5-tetradecenoyl-CoA + 0.0327 7-hexadecenoyl-CoA + 0.0005 9-eicosenoyl-CoA + 0.0005 9-heptadecenoyl-CoA + 0.2125 arachidonyl-CoA + 0.0285 cis-vaccenoyl-CoA + 0.0411 dihomo-gamma-linolenoyl-CoA + 0.0005 docosanoyl-CoA + 0.0005 eicosanoyl-CoA + 0.0011 gamma-linolenoyl-CoA + 0.0005 heneicosanoyl-CoA + 0.0005 heptadecanoyl-CoA + 0.0005 hexacosanoyl-CoA + 0.0005 hexacosenoyl-CoA + 0.0005 lauroyl-CoA + 0.0166 linolenoyl-CoA + 0.1312 linoleoyl-CoA + 0.0319 myristoyl-CoA + 0.0005 nonadecanoyl-CoA + 0.0619 oleoyl-CoA + 0.0005 palmitoleoyl-CoA + 0.1243 palmitoyl-CoA + 0.0005 pentadecanoyl-CoA + 0.1983 stearoyl-CoA + 0.0005 tetracosanoyl-CoA + 0.0005 tricosanoyl-CoA + 0.0005 tridecanoyl-CoA → acyl-CoA-LD-PE pool | cytosol | - | - | -
HMR_0550 | 0.0005 (10Z)-heptadecenoyl-CoA + 0.0005 (11Z)-docosenoyl-CoA + 0.0005 (11Z)-eicosenoyl-CoA + 0.0005 (11Z,14Z)-eicosadienoyl-CoA + 0.0005 (11Z,14Z,17Z)-eicosatrienoyl-CoA + 0.0005 (13Z)-docosenoyl-CoA + 0.0005 (13Z)-eicosenoyl-CoA + 0.0005 (13Z)-octadecenoyl-CoA + 0.0005 (13Z,16Z)-docosadienoyl-CoA + 0.0005 (15Z)-tetracosenoyl-CoA + 0.0055 (4Z,7Z,10Z,13Z,16Z)-docosapentaenoyl-CoA + 0.0931 (4Z,7Z,10Z,13Z,16Z,19Z)-docosahexaenoyl-CoA + 0.0005 (5Z,8Z,11Z)-eicosatrienoyl-CoA + 0.0286 (5Z,8Z,11Z,14Z,17Z)-eicosapentaenoyl-CoA + 0.0005 (6Z,9Z)-octadecadienoyl-CoA + 0.0025 (6Z,9Z,12Z,15Z)-octadecatetraenoyl-CoA + 0.0005 (6Z,9Z,12Z,15Z,18Z)-tetracosapentaenoyl-CoA + 0.0005 (6Z,9Z,12Z,15Z,18Z,21Z)-tetracosahexaenoyl-CoA + 0.0005 (7Z)-octadecenoyl-CoA + 0.0005 (7Z)-tetradecenoyl-CoA + 0.0043 (7Z,10Z,13Z,16Z)-docosatetraenoyl-CoA + 0.0329 (7Z,10Z,13Z,16Z,19Z)-docosapentaenoyl-CoA + 0.0005 (8Z,11Z)-eicosadienoyl-CoA + 0.0174 (8Z,11Z,14Z,17Z)-eicosatetraenoyl-CoA + 0.0005 (9E)-octadecenoyl-CoA + 0.0005 (9E)-tetradecenoyl-CoA + 0.0005 (9Z,12Z,15Z,18Z)-tetracosatetraenoyl-CoA + 0.0005 (9Z,12Z,15Z,18Z,21Z)-tetracosapentaenoyl-CoA + 0.0005 10,13,16,19-docosatetraenoyl-CoA + 0.0005 10,13,16-docosatrienoyl-CoA + 0.0005 12,15,18,21-tetracosatetraenoyl-CoA + 0.0005 13,16,19-docosatrienoyl-CoA + 0.0005 5-tetradecenoyl-CoA + 0.0058 7-hexadecenoyl-CoA + 0.0005 9-eicosenoyl-CoA + 0.0005 9-heptadecenoyl-CoA + 0.2005 arachidonyl-CoA + 0.0131 cis-vaccenoyl-CoA + 0.0089 dihomo-gamma-linolenoyl-CoA + 0.0005 docosanoyl-CoA + 0.0005 eicosanoyl-CoA + 0.0011 gamma-linolenoyl-CoA + 0.0005 heneicosanoyl-CoA + 0.0005 heptadecanoyl-CoA + 0.0005 hexacosanoyl-CoA + 0.0005 hexacosenoyl-CoA + 0.0005 lauroyl-CoA + 0.0035 linolenoyl-CoA + 0.0177 linoleoyl-CoA + 0.0055 myristoyl-CoA + 0.0005 nonadecanoyl-CoA + 0.0323 oleoyl-CoA + 0.0005 palmitoleoyl-CoA + 0.0337 palmitoyl-CoA + 0.0005 pentadecanoyl-CoA + 0.4731 stearoyl-CoA + 0.0005 tetracosanoyl-CoA + 0.0005 tricosanoyl-CoA + 0.0005 tridecanoyl-CoA → acyl-CoA-LD-PS pool | cytosol | - | - | -
HMR_0551 | 0.0005 (10Z)-heptadecenoyl-CoA + 0.0005 (11Z)-docosenoyl-CoA + 0.0005 (11Z)-eicosenoyl-CoA + 0.0005 (11Z,14Z)-eicosadienoyl-CoA + 0.0005 (11Z,14Z,17Z)-eicosatrienoyl-CoA + 0.0005 (13Z)-docosenoyl-CoA + 0.0005 (13Z)-eicosenoyl-CoA + 0.0005 (13Z)-octadecenoyl-CoA + 0.0005 (13Z,16Z)-docosadienoyl-CoA + 0.0005 (15Z)-tetracosenoyl-CoA + 0.0124 (4Z,7Z,10Z,13Z,16Z)-docosapentaenoyl-CoA + 0.0269 (4Z,7Z,10Z,13Z,16Z,19Z)-docosahexaenoyl-CoA + 0.0005 (5Z,8Z,11Z)-eicosatrienoyl-CoA + 0.0043 (5Z,8Z,11Z,14Z,17Z)-eicosapentaenoyl-CoA + 0.0005 (6Z,9Z)-octadecadienoyl-CoA + 0.0027 (6Z,9Z,12Z,15Z)-octadecatetraenoyl-CoA + 0.0005 (6Z,9Z,12Z,15Z,18Z)-tetracosapentaenoyl-CoA + 0.0005 (6Z,9Z,12Z,15Z,18Z,21Z)-tetracosahexaenoyl-CoA + 0.0005 (7Z)-octadecenoyl-CoA + 0.0005 (7Z)-tetradecenoyl-CoA + 0.0031 (7Z,10Z,13Z,16Z)-docosatetraenoyl-CoA + 0.0101 (7Z,10Z,13Z,16Z,19Z)-docosapentaenoyl-CoA + 0.0005 (8Z,11Z)-eicosadienoyl-CoA + 0.0179 (8Z,11Z,14Z,17Z)-eicosatetraenoyl-CoA + 0.0005 (9E)-octadecenoyl-CoA + 0.0005 (9E)-tetradecenoyl-CoA + 0.0005 (9Z,12Z,15Z,18Z)-tetracosatetraenoyl-CoA + 0.0005 (9Z,12Z,15Z,18Z,21Z)-tetracosapentaenoyl-CoA + 0.0005 10,13,16,19-docosatetraenoyl-CoA + 0.0005 10,13,16-docosatrienoyl-CoA + 0.0005 12,15,18,21-tetracosatetraenoyl-CoA + 0.0005 13,16,19-docosatrienoyl-CoA + 0.0005 5-tetradecenoyl-CoA + 0.0053 7-hexadecenoyl-CoA + 0.0005 9-eicosenoyl-CoA + 0.0005 9-heptadecenoyl-CoA + 0.2118 arachidonyl-CoA + 0.0266 cis-vaccenoyl-CoA + 0.0228 dihomo-gamma-linolenoyl-CoA + 0.0005 docosanoyl-CoA + 0.0005 eicosanoyl-CoA + 0.0012 gamma-linolenoyl-CoA + 0.0005 heneicosanoyl-CoA + 0.0005 heptadecanoyl-CoA + 0.0005 hexacosanoyl-CoA + 0.0005 hexacosenoyl-CoA + 0.0005 lauroyl-CoA + 0.0019 linolenoyl-CoA + 0.0678 linoleoyl-CoA + 0.0056 myristoyl-CoA + 0.0005 nonadecanoyl-CoA + 0.136 oleoyl-CoA + 0.0005 palmitoleoyl-CoA + 0.0678 palmitoyl-CoA + 0.0005 pentadecanoyl-CoA + 0.3553 stearoyl-CoA + 0.0005 tetracosanoyl-CoA + 0.0005 tricosanoyl-CoA + 0.0005 tridecanoyl-CoA → acyl-CoA-LD-PI pool | cytosol | - | - | -
HMR_0552 | 0.002 (10Z)-heptadecenoyl-CoA + 0.002 (11Z)-docosenoyl-CoA + 0.002 (11Z)-eicosenoyl-CoA + 0.002 (11Z,14Z)-eicosadienoyl-CoA + 0.002 (11Z,14Z,17Z)-eicosatrienoyl-CoA + 0.002 (13Z)-docosenoyl-CoA + 0.002 (13Z)-eicosenoyl-CoA + 0.002 (13Z)-octadecenoyl-CoA + 0.002 (13Z,16Z)-docosadienoyl-CoA + 0.002 (15Z)-tetracosenoyl-CoA + 0.002 (4Z,7Z,10Z,13Z,16Z)-docosapentaenoyl-CoA + 0.003 (4Z,7Z,10Z,13Z,16Z,19Z)-docosahexaenoyl-CoA + 0.002 (5Z,8Z,11Z)-eicosatrienoyl-CoA + 0.0068 (5Z,8Z,11Z,14Z,17Z)-eicosapentaenoyl-CoA + 0.002 (6Z,9Z)-octadecadienoyl-CoA + 0.002 (6Z,9Z,12Z,15Z)-octadecatetraenoyl-CoA + 0.002 (6Z,9Z,12Z,15Z,18Z)-tetracosapentaenoyl-CoA + 0.002 (6Z,9Z,12Z,15Z,18Z,21Z)-tetracosahexaenoyl-CoA + 0.002 (7Z)-octadecenoyl-CoA + 0.002 (7Z)-tetradecenoyl-CoA + 0.002 (7Z,10Z,13Z,16Z)-docosatetraenoyl-CoA + 0.002 (7Z,10Z,13Z,16Z,19Z)-docosapentaenoyl-CoA + 0.002 (8Z,11Z)-eicosadienoyl-CoA + 0.002 (8Z,11Z,14Z,17Z)-eicosatetraenoyl-CoA + 0.002 (9E)-octadecenoyl-CoA + 0.002 (9E)-tetradecenoyl-CoA + 0.002 (9Z,12Z,15Z,18Z)-tetracosatetraenoyl-CoA + 0.002 (9Z,12Z,15Z,18Z,21Z)-tetracosapentaenoyl-CoA + 0.002 10,13,16,19-docosatetraenoyl-CoA + 0.002 10,13,16-docosatrienoyl-CoA + 0.002 12,15,18,21-tetracosatetraenoyl-CoA + 0.002 13,16,19-docosatrienoyl-CoA + 0.002 5-tetradecenoyl-CoA + 0.0358 7-hexadecenoyl-CoA + 0.002 9-eicosenoyl-CoA + 0.002 9-heptadecenoyl-CoA + 0.0136 arachidonyl-CoA + 0.0453 cis-vaccenoyl-CoA + 0.002 dihomo-gamma-linolenoyl-CoA + 0.002 docosanoyl-CoA + 0.002 eicosanoyl-CoA + 0.002 gamma-linolenoyl-CoA + 0.002 heneicosanoyl-CoA + 0.002 heptadecanoyl-CoA + 0.002 hexacosanoyl-CoA + 0.002 hexacosenoyl-CoA + 0.002 lauroyl-CoA + 0.0075 linolenoyl-CoA + 0.025 linoleoyl-CoA + 0.011 myristoyl-CoA + 0.002 nonadecanoyl-CoA + 0.061 oleoyl-CoA + 0.002 palmitoleoyl-CoA + 0.557 palmitoyl-CoA + 0.002 pentadecanoyl-CoA + 0.138 stearoyl-CoA + 0.002 tetracosanoyl-CoA + 0.002 tricosanoyl-CoA + 0.002 tridecanoyl-CoA → acyl-CoA-LD-SM pool | cytosol | - | - | -
HMR_0553 | 0.0001 (10Z)-heptadecenoyl-CoA + 0.0001 (11Z)-docosenoyl-CoA + 0.0001 (11Z)-eicosenoyl-CoA + 0.0001 (11Z,14Z)-eicosadienoyl-CoA + 0.0001 (11Z,14Z,17Z)-eicosatrienoyl-CoA + 0.0001 (13Z)-docosenoyl-CoA + 0.0001 (13Z)-eicosenoyl-CoA + 0.0001 (13Z)-octadecenoyl-CoA + 0.0001 (13Z,16Z)-docosadienoyl-CoA + 0.0001 (15Z)-tetracosenoyl-CoA + 0.0016 (4Z,7Z,10Z,13Z,16Z)-docosapentaenoyl-CoA + 0.0081 (4Z,7Z,10Z,13Z,16Z,19Z)-docosahexaenoyl-CoA + 0.0001 (5Z,8Z,11Z)-eicosatrienoyl-CoA + 0.0003 (5Z,8Z,11Z,14Z,17Z)-eicosapentaenoyl-CoA + 0.0001 (6Z,9Z)-octadecadienoyl-CoA + 0.0025 (6Z,9Z,12Z,15Z)-octadecatetraenoyl-CoA + 0.0001 (6Z,9Z,12Z,15Z,18Z)-tetracosapentaenoyl-CoA + 0.0001 (6Z,9Z,12Z,15Z,18Z,21Z)-tetracosahexaenoyl-CoA + 0.0001 (7Z)-octadecenoyl-CoA + 0.0001 (7Z)-tetradecenoyl-CoA + 0.0032 (7Z,10Z,13Z,16Z)-docosatetraenoyl-CoA + 0.0018 (7Z,10Z,13Z,16Z,19Z)-docosapentaenoyl-CoA + 0.0001 (8Z,11Z)-eicosadienoyl-CoA + 0.0001 (8Z,11Z,14Z,17Z)-eicosatetraenoyl-CoA + 0.0001 (9E)-octadecenoyl-CoA + 0.0001 (9E)-tetradecenoyl-CoA + 0.0001 (9Z,12Z,15Z,18Z)-tetracosatetraenoyl-CoA + 0.0001 (9Z,12Z,15Z,18Z,21Z)-tetracosapentaenoyl-CoA + 0.0001 10,13,16,19-docosatetraenoyl-CoA + 0.0001 10,13,16-docosatrienoyl-CoA + 0.0001 12,15,18,21-tetracosatetraenoyl-CoA + 0.0001 13,16,19-docosatrienoyl-CoA + 0.0001 5-tetradecenoyl-CoA + 0.0229 7-hexadecenoyl-CoA + 0.0001 9-eicosenoyl-CoA + 0.0001 9-heptadecenoyl-CoA + 0.0521 arachidonyl-CoA + 0.0217 cis-vaccenoyl-CoA + 0.0023 dihomo-gamma-linolenoyl-CoA + 0.0001 docosanoyl-CoA + 0.0001 eicosanoyl-CoA + 0.003 gamma-linolenoyl-CoA + 0.0001 heneicosanoyl-CoA + 0.0001 heptadecanoyl-CoA + 0.0001 hexacosanoyl-CoA + 0.0001 hexacosenoyl-CoA + 0.0001 lauroyl-CoA + 0.0119 linolenoyl-CoA + 0.281 linoleoyl-CoA + 0.0024 myristoyl-CoA + 0.0001 nonadecanoyl-CoA + 0.4226 oleoyl-CoA + 0.0001 palmitoleoyl-CoA + 0.12 palmitoyl-CoA + 0.0001 pentadecanoyl-CoA + 0.0384 stearoyl-CoA + 0.0001 tetracosanoyl-CoA + 0.0001 tricosanoyl-CoA + 0.0001 tridecanoyl-CoA → acyl-CoA-bile-PC pool | cytosol | - | - | -
HMR_0555 | 0.0001 1-acylglycerol-3P-10,13,16,19-doco + 0.0001 1-acylglycerol-3P-10,13,16-docosa + 0.0001 1-acylglycerol-3P-10-heptade + 0.0001 1-acylglycerol-3P-11,14,17-eico + 0.0001 1-acylglycerol-3P-11,14-eicosa + 0.0001 1-acylglycerol-3P-11-docose + 0.0001 1-acylglycerol-3P-11-eico + 0.0001 1-acylglycerol-3P-12,15,18,21-tetra + 0.0001 1-acylglycerol-3P-13,16,19-doco + 0.0001 1-acylglycerol-3P-13,16-docosa + 0.0001 1-acylglycerol-3P-13-docose + 0.0001 1-acylglycerol-3P-13-eicose + 0.0001 1-acylglycerol-3P-13-octade + 0.0001 1-acylglycerol-3P-15-tetra + 0.0005 1-acylglycerol-3P-4,7,10,13,16,19-doco + 0.0001 1-acylglycerol-3P-4,7,10,13,16-docosa + 0.0013 1-acylglycerol-3P-5,8,11,14,17-eico + 0.0001 1-acylglycerol-3P-5,8,11-eico + 0.0001 1-acylglycerol-3P-5-tetrade + 0.0001 1-acylglycerol-3P-6,9,12,15,18,21-tetra + 0.0001 1-acylglycerol-3P-6,9,12,15,18-tetraco + 0.0028 1-acylglycerol-3P-6,9,12,15-octa + 0.0001 1-acylglycerol-3P-6,9-octa + 0.0017 1-acylglycerol-3P-7,10,13,16,19-docosa + 0.0001 1-acylglycerol-3P-7,10,13,16-docosa + 0.0286 1-acylglycerol-3P-7-hexade + 0.0001 1-acylglycerol-3P-7-octade + 0.0001 1-acylglycerol-3P-7-tetrade + 0.0001 1-acylglycerol-3P-8,11,14,17-eico + 0.0001 1-acylglycerol-3P-8,11-eico + 0.0001 1-acylglycerol-3P-9,12,15,18,21-tetra + 0.0001 1-acylglycerol-3P-9,12,15,18-tetraco + 0.0001 1-acylglycerol-3P-9-eicose + 0.0001 1-acylglycerol-3P-9-heptade + 0.0001 1-acylglycerol-3P-9-octade + 0.0001 1-acylglycerol-3P-9-tetrade + 0.0024 1-acylglycerol-3P-arach + 0.0208 1-acylglycerol-3P-cis-vac + 0.0013 1-acylglycerol-3P-dihomo-gamma + 0.0001 1-acylglycerol-3P-docosa + 0.0001 1-acylglycerol-3P-eico + 0.0048 1-acylglycerol-3P-gamma-lin + 0.0001 1-acylglycerol-3P-heneico + 0.0001 1-acylglycerol-3P-heptade + 0.0001 1-acylglycerol-3P-hexacosa + 0.0001 1-acylglycerol-3P-hexecose + 0.0001 1-acylglycerol-3P-laur + 0.0741 1-acylglycerol-3P-lin + 0.0037 1-acylglycerol-3P-linolen + 0.0096 1-acylglycerol-3P-myrist + 0.0001 1-acylglycerol-3P-nanode + 0.122 1-acylglycerol-3P-ol + 0.64 1-acylglycerol-3P-palm + 0.0001 1-acylglycerol-3P-palmn + 0.0001 1-acylglycerol-3P-pentade + 0.082 1-acylglycerol-3P-stea + 0.0001 1-acylglycerol-3P-tetraco + 0.0001 1-acylglycerol-3P-trico + 0.0001 1-acylglycerol-3P-tridec → 1-acylglycerol-3P-LD-TG1 pool | cytosol | - | - | -
HMR_0556 | 0.0005 1-acylglycerol-3P-10,13,16,19-doco + 0.0005 1-acylglycerol-3P-10,13,16-docosa + 0.0005 1-acylglycerol-3P-10-heptade + 0.0005 1-acylglycerol-3P-11,14,17-eico + 0.0005 1-acylglycerol-3P-11,14-eicosa + 0.0005 1-acylglycerol-3P-11-docose + 0.0005 1-acylglycerol-3P-11-eico + 0.0005 1-acylglycerol-3P-12,15,18,21-tetra + 0.0005 1-acylglycerol-3P-13,16,19-doco + 0.0005 1-acylglycerol-3P-13,16-docosa + 0.0005 1-acylglycerol-3P-13-docose + 0.0005 1-acylglycerol-3P-13-eicose + 0.0005 1-acylglycerol-3P-13-octade + 0.0005 1-acylglycerol-3P-15-tetra + 0.0252 1-acylglycerol-3P-4,7,10,13,16,19-doco + 0.0039 1-acylglycerol-3P-4,7,10,13,16-docosa + 0.0109 1-acylglycerol-3P-5,8,11,14,17-eico + 0.0005 1-acylglycerol-3P-5,8,11-eico + 0.0005 1-acylglycerol-3P-5-tetrade + 0.0005 1-acylglycerol-3P-6,9,12,15,18,21-tetra + 0.0005 1-acylglycerol-3P-6,9,12,15,18-tetraco + 0.0026 1-acylglycerol-3P-6,9,12,15-octa + 0.0005 1-acylglycerol-3P-6,9-octa + 0.0056 1-acylglycerol-3P-7,10,13,16,19-docosa + 0.0011 1-acylglycerol-3P-7,10,13,16-docosa + 0.0105 1-acylglycerol-3P-7-hexade + 0.0005 1-acylglycerol-3P-7-octade + 0.0005 1-acylglycerol-3P-7-tetrade + 0.0178 1-acylglycerol-3P-8,11,14,17-eico + 0.0005 1-acylglycerol-3P-8,11-eico + 0.0005 1-acylglycerol-3P-9,12,15,18,21-tetra + 0.0005 1-acylglycerol-3P-9,12,15,18-tetraco + 0.0005 1-acylglycerol-3P-9-eicose + 0.0005 1-acylglycerol-3P-9-heptade + 0.0005 1-acylglycerol-3P-9-octade + 0.0005 1-acylglycerol-3P-9-tetrade + 0.0709 1-acylglycerol-3P-arach + 0.0271 1-acylglycerol-3P-cis-vac + 0.0228 1-acylglycerol-3P-dihomo-gamma + 0.0005 1-acylglycerol-3P-docosa + 0.0005 1-acylglycerol-3P-eico + 0.0036 1-acylglycerol-3P-gamma-lin + 0.0005 1-acylglycerol-3P-heneico + 0.0005 1-acylglycerol-3P-heptade + 0.0005 1-acylglycerol-3P-hexacosa + 0.0005 1-acylglycerol-3P-hexecose + 0.0005 1-acylglycerol-3P-laur + 0.2479 1-acylglycerol-3P-lin + 0.0047 1-acylglycerol-3P-linolen + 0.0054 1-acylglycerol-3P-myrist + 0.0005 1-acylglycerol-3P-nanode + 0.1143 1-acylglycerol-3P-ol + 0.2781 1-acylglycerol-3P-palm + 0.0005 1-acylglycerol-3P-palmn + 0.0005 1-acylglycerol-3P-pentade + 0.1271 1-acylglycerol-3P-stea + 0.0005 1-acylglycerol-3P-tetraco + 0.0005 1-acylglycerol-3P-trico + 0.0005 1-acylglycerol-3P-tridec → 1-acylglycerol-3P-LD-PC pool | cytosol | - | - | -
HMR_0557 | 0.0005 1-acylglycerol-3P-10,13,16,19-doco + 0.0005 1-acylglycerol-3P-10,13,16-docosa + 0.0005 1-acylglycerol-3P-10-heptade + 0.0005 1-acylglycerol-3P-11,14,17-eico + 0.0005 1-acylglycerol-3P-11,14-eicosa + 0.0005 1-acylglycerol-3P-11-docose + 0.0005 1-acylglycerol-3P-11-eico + 0.0005 1-acylglycerol-3P-12,15,18,21-tetra + 0.0005 1-acylglycerol-3P-13,16,19-doco + 0.0005 1-acylglycerol-3P-13,16-docosa + 0.0005 1-acylglycerol-3P-13-docose + 0.0005 1-acylglycerol-3P-13-eicose + 0.0005 1-acylglycerol-3P-13-octade + 0.0005 1-acylglycerol-3P-15-tetra + 0.0459 1-acylglycerol-3P-4,7,10,13,16,19-doco + 0.0052 1-acylglycerol-3P-4,7,10,13,16-docosa + 0.0221 1-acylglycerol-3P-5,8,11,14,17-eico + 0.0005 1-acylglycerol-3P-5,8,11-eico + 0.0005 1-acylglycerol-3P-5-tetrade + 0.0005 1-acylglycerol-3P-6,9,12,15,18,21-tetra + 0.0005 1-acylglycerol-3P-6,9,12,15,18-tetraco + 0.0025 1-acylglycerol-3P-6,9,12,15-octa + 0.0005 1-acylglycerol-3P-6,9-octa + 0.0067 1-acylglycerol-3P-7,10,13,16,19-docosa + 0.0007 1-acylglycerol-3P-7,10,13,16-docosa + 0.0327 1-acylglycerol-3P-7-hexade + 0.0005 1-acylglycerol-3P-7-octade + 0.0005 1-acylglycerol-3P-7-tetrade + 0.0163 1-acylglycerol-3P-8,11,14,17-eico + 0.0005 1-acylglycerol-3P-8,11-eico + 0.0005 1-acylglycerol-3P-9,12,15,18,21-tetra + 0.0005 1-acylglycerol-3P-9,12,15,18-tetraco + 0.0005 1-acylglycerol-3P-9-eicose + 0.0005 1-acylglycerol-3P-9-heptade + 0.0005 1-acylglycerol-3P-9-octade + 0.0005 1-acylglycerol-3P-9-tetrade + 0.2125 1-acylglycerol-3P-arach + 0.0285 1-acylglycerol-3P-cis-vac + 0.0411 1-acylglycerol-3P-dihomo-gamma + 0.0005 1-acylglycerol-3P-docosa + 0.0005 1-acylglycerol-3P-eico + 0.0011 1-acylglycerol-3P-gamma-lin + 0.0005 1-acylglycerol-3P-heneico + 0.0005 1-acylglycerol-3P-heptade + 0.0005 1-acylglycerol-3P-hexacosa + 0.0005 1-acylglycerol-3P-hexecose + 0.0005 1-acylglycerol-3P-laur + 0.1312 1-acylglycerol-3P-lin + 0.0166 1-acylglycerol-3P-linolen + 0.0319 1-acylglycerol-3P-myrist + 0.0005 1-acylglycerol-3P-nanode + 0.0619 1-acylglycerol-3P-ol + 0.1243 1-acylglycerol-3P-palm + 0.0005 1-acylglycerol-3P-palmn + 0.0005 1-acylglycerol-3P-pentade + 0.1983 1-acylglycerol-3P-stea + 0.0005 1-acylglycerol-3P-tetraco + 0.0005 1-acylglycerol-3P-trico + 0.0005 1-acylglycerol-3P-tridec → 1-acylglycerol-3P-LD-PE pool | cytosol | - | - | -
HMR_0558 | 0.0005 1-acylglycerol-3P-10,13,16,19-doco + 0.0005 1-acylglycerol-3P-10,13,16-docosa + 0.0005 1-acylglycerol-3P-10-heptade + 0.0005 1-acylglycerol-3P-11,14,17-eico + 0.0005 1-acylglycerol-3P-11,14-eicosa + 0.0005 1-acylglycerol-3P-11-docose + 0.0005 1-acylglycerol-3P-11-eico + 0.0005 1-acylglycerol-3P-12,15,18,21-tetra + 0.0005 1-acylglycerol-3P-13,16,19-doco + 0.0005 1-acylglycerol-3P-13,16-docosa + 0.0005 1-acylglycerol-3P-13-docose + 0.0005 1-acylglycerol-3P-13-eicose + 0.0005 1-acylglycerol-3P-13-octade + 0.0005 1-acylglycerol-3P-15-tetra + 0.0931 1-acylglycerol-3P-4,7,10,13,16,19-doco + 0.0055 1-acylglycerol-3P-4,7,10,13,16-docosa + 0.0286 1-acylglycerol-3P-5,8,11,14,17-eico + 0.0005 1-acylglycerol-3P-5,8,11-eico + 0.0005 1-acylglycerol-3P-5-tetrade + 0.0005 1-acylglycerol-3P-6,9,12,15,18,21-tetra + 0.0005 1-acylglycerol-3P-6,9,12,15,18-tetraco + 0.0025 1-acylglycerol-3P-6,9,12,15-octa + 0.0005 1-acylglycerol-3P-6,9-octa + 0.0329 1-acylglycerol-3P-7,10,13,16,19-docosa + 0.0043 1-acylglycerol-3P-7,10,13,16-docosa + 0.0058 1-acylglycerol-3P-7-hexade + 0.0005 1-acylglycerol-3P-7-octade + 0.0005 1-acylglycerol-3P-7-tetrade + 0.0174 1-acylglycerol-3P-8,11,14,17-eico + 0.0005 1-acylglycerol-3P-8,11-eico + 0.0005 1-acylglycerol-3P-9,12,15,18,21-tetra + 0.0005 1-acylglycerol-3P-9,12,15,18-tetraco + 0.0005 1-acylglycerol-3P-9-eicose + 0.0005 1-acylglycerol-3P-9-heptade + 0.0005 1-acylglycerol-3P-9-octade + 0.0005 1-acylglycerol-3P-9-tetrade + 0.2005 1-acylglycerol-3P-arach + 0.0131 1-acylglycerol-3P-cis-vac + 0.0089 1-acylglycerol-3P-dihomo-gamma + 0.0005 1-acylglycerol-3P-docosa + 0.0005 1-acylglycerol-3P-eico + 0.0011 1-acylglycerol-3P-gamma-lin + 0.0005 1-acylglycerol-3P-heneico + 0.0005 1-acylglycerol-3P-heptade + 0.0005 1-acylglycerol-3P-hexacosa + 0.0005 1-acylglycerol-3P-hexecose + 0.0005 1-acylglycerol-3P-laur + 0.0177 1-acylglycerol-3P-lin + 0.0035 1-acylglycerol-3P-linolen + 0.0055 1-acylglycerol-3P-myrist + 0.0005 1-acylglycerol-3P-nanode + 0.0323 1-acylglycerol-3P-ol + 0.0337 1-acylglycerol-3P-palm + 0.0005 1-acylglycerol-3P-palmn + 0.0005 1-acylglycerol-3P-pentade + 0.4731 1-acylglycerol-3P-stea + 0.0005 1-acylglycerol-3P-tetraco + 0.0005 1-acylglycerol-3P-trico + 0.0005 1-acylglycerol-3P-tridec → 1-acylglycerol-3P-LD-PS pool | cytosol | - | - | -